Fatty Acid Degradation in Intrasporangium calvum DSM 43043
Subsystem of KBase model GCF_000184685.1, a genome-scale metabolic model of Intrasporangium calvum DSM 43043. It holds 7 reactions and 20 genes.
The model file names no subsystems; reactions are grouped by the subsystem or pathway that their identifiers have in BiGG, VMH, KEGG or MetaCyc, so a group may be only a fragment of its pathway.

- NAD + (S)-3-Hydroxybutyryl-CoA ⇌ NADH + H+ + Acetoacetyl-CoA in the cytosol. (S)-3-Hydroxybutanoyl-CoA:NAD+ oxidoreductase (EC 1.1.1.211, 1.1.1.35), encoded by INTCA_RS01195 and INTCA_RS14550 and INTCA_RS09720.
- 2 Acetyl-CoA ⇌ CoA + Acetoacetyl-CoA in the cytosol. Acetyl-CoA:acetyl-CoA C-acetyltransferase (EC 2.3.1.9), encoded by (INTCA_RS04725 and INTCA_RS18395 and INTCA_RS07155 and INTCA_RS09715 and INTCA_RS09575 and INTCA_RS12230) or (INTCA_RS04725 and INTCA_RS18395 and INTCA_RS07155 and INTCA_RS09575 and INTCA_RS12230).
- NADH + H+ + (2E)-Octenoyl-CoA → NAD + Octanoyl-CoA in the cytosol. acyl-CoA dehydrogenase (octanoyl-CoA), encoded by INTCA_RS01310.
- NADH + H+ + (2E)-Tetradecenoyl-CoA → NAD + Myristoyl-CoA in the cytosol. acyl-CoA dehydrogenase (tetradecanoyl-CoA), encoded by INTCA_RS01310.
- (S)-3-Hydroxybutyryl-CoA ⇌ (R)-3-Hydroxybutanoyl-CoA in the cytosol. (S)-3-Hydroxybutanoyl-CoA 3-epimerase (EC 5.1.2.3), encoded by INTCA_RS09720.
- (S)-3-Hydroxybutyryl-CoA ⇌ H2O + Crotonyl-CoA in the cytosol. (S)-3-Hydroxybutanoyl-CoA hydro-lyase (EC 4.2.1.-, 4.2.1.17, 4.2.1.55), encoded by INTCA_RS08205 and INTCA_RS01920 and INTCA_RS12155 and INTCA_RS01315 and INTCA_RS15810 and INTCA_RS15825 and INTCA_RS01990 and INTCA_RS02940 and INTCA_RS13155 and INTCA_RS09720.
- Crotonyl-CoA + FADH2 → FAD + H+ + Butyryl-CoA in the cytosol. Butanoyl-CoA:oxygen 2-oxidoreductase (EC 1.3.3.6, 1.3.8.1, 1.3.99.-), encoded by INTCA_RS06205.

Genes: INTCA_RS01195, INTCA_RS14550, INTCA_RS09720, INTCA_RS04725, INTCA_RS18395, INTCA_RS07155, INTCA_RS09715, INTCA_RS09575, INTCA_RS12230, INTCA_RS01310, INTCA_RS06205, INTCA_RS08205, INTCA_RS01920, INTCA_RS12155, INTCA_RS01315, INTCA_RS15810, INTCA_RS15825, INTCA_RS01990, INTCA_RS02940, INTCA_RS13155